Fructose and mannose metabolism in Salmonella enterica subsp enterica serovar Newport str CVM 21550
Subsystem of AGORA2 Salmonella enterica subsp enterica serovar Newport str CVM 21550, a genome-scale metabolic model of Salmonella enterica subsp enterica serovar Newport str CVM 21550, version 2.01. It holds 29 reactions and 60 genes.

reaction | equation | compartment | EC | gene rule | PMID
DF2PP: D-Fructose 2-phosphate phosphatase | beta-D-Fructose 2-phosphate + H2O <=> D-Fructose + H+ + phosphate | cytosol | - | WP_000840121.1 | -
HEX7: Hexokinase (D-Fructose:ATP) | ATP + D-Fructose => ADP + D-Fructose 6-phosphate + H+ | cytosol | 2.7.1.1, 2.7.1.4 | WP_001219276.1 or SEEN550_RS22835 | -
ADP1P: ADP:D-fructose-6-phosphate 1-phosphotransferase | ADP + D-Fructose 6-phosphate <=> AMP + D-Fructose 1,6-bisphosphate + H+ | cytosol | - | SEEN550_RS23950 or WP_000844728.1 or WP_000350272.1 or SEEN550_RS24420 | -
M1PD: mannitol-1-phosphate 5-dehydrogenase | D-Mannitol 1-phosphate + NAD+ <=> D-Fructose 6-phosphate + H+ + NADH | cytosol | 1.1.1.17 | (WP_000645391.1 or SEEN550_RS24980) or (SEEN550_RS24980 or WP_000645391.1) | -
MAN6PI: Mannose-6-Phosphate Isomerase | D-Mannose 6-phosphate <=> D-Fructose 6-phosphate | cytosol | 5.3.1.8 | SEEN550_RS08635 or SEEN550_RS22815 or SEEN550_RS12065 or SEEN550_RS08515 or WP_001170623.1 | -
SBTPD: sorbitol-6-phosphate dehydrogenase | NAD+ + D-Sorbitol 6-phosphate <=> D-Fructose 6-phosphate + H+ + NADH | cytosol | 1.1.1.140 | SEEN550_RS04910 or SEEN550_RS04910 | -
KHK: Ketohexokinase | ATP + D-Fructose => ADP + D-Fructose 1-phosphate + H+ | cytosol | 2.7.1.3 | SEEN550_RS22465 | -
FBA2: D-Fructose 1-Phosphate D-Glyceraldehyde-3-Phosphate-Lyase | D-Fructose 1-phosphate <=> Dihydroxyacetone phosphate + D-Glyceraldehyde | cytosol | 4.1.2.13 | SEEN550_RS03590 or WP_000440828.1 | -
FCLPA: L-fuculose 1-phosphate aldolase | L-Fuculose 1-phosphate <=> Dihydroxyacetone phosphate + (S)-lactaldehyde | cytosol | 4.1.2.17 | SEEN550_RS04125 or SEEN550_RS02170 | -
RMPA: Rhamnulose-1-phosphate aldolase | L-Rhamnulose 1-phosphate <=> Dihydroxyacetone phosphate + (S)-lactaldehyde | cytosol | 4.1.2.19 | WP_001179685.1 or SEEN550_RS23155 | -
TRIOK: Triokinase | ATP + D-Glyceraldehyde => ADP + Glyceraldehyde 3-phosphate + H+ | cytosol | 2.7.1.28 | WP_000706377.1 or WP_000706331.1 or SEEN550_RS06510 or SEEN550_RS04210 or SEEN550_RS17230 or WP_000706475.1 | -
XYLI2: xylose isomerase | D-glucose <=> D-Fructose | cytosol | 5.3.1.5 | (SEEN550_RS25110 or WP_001149561.1) or (SEEN550_RS22030 or WP_000790036.1) | -
ETLPT: ATP:erythritol 4-phosphotransferase | ATP + Erythritol <=> ADP + D-Erythritol 4-phosphate | cytosol | - | WP_000136809.1 or SEEN550_RS22740 | -
FBP26: Fructose-2, 6-Bisphosphate 2-Phosphatase | beta-D-fructofuranose 2,6-bisphosphate(4-) + H2O => D-Fructose 6-phosphate + phosphate | cytosol | 3.1.3.46 | SEEN550_RS17380 or SEEN550_RS22645 or SEEN550_RS19895 | -
FCI: L-fucose isomerase | L-fucose <=> L-fuculose | cytosol | 5.3.1.25 | WP_000724126.1 or SEEN550_RS04115 | -
FCLK: L-fuculokinase | ATP + L-fuculose => ADP + L-Fuculose 1-phosphate + H+ | cytosol | 2.7.1.51 | WP_001670246.1 or SEEN550_RS04110 | -
FK: Fucokinase | ATP + L-fucose => ADP + L-Fucose 1-phosphate + H+ | cytosol | 2.7.1.52 | SEEN550_RS07985 or WP_000091249.1 | -
HEX4: Hexokinase (D-Mannose:ATP) | ATP + D-Mannose => ADP + H+ + D-Mannose 6-phosphate | cytosol | 2.7.1.1, 2.7.1.7 | - | -
PMANM: Phosphomannomutase | D-Mannose 1-phosphate <=> D-Mannose 6-phosphate | cytosol | 5.4.2.8 | WP_000790545.1 or SEEN550_RS08640 or SEEN550_RS08520 | -
MAN1PT: mannose-1-phosphate guanylyltransferase | GTP + H+ + D-Mannose 1-phosphate => GDP-alpha-D-mannose(2-) + Diphosphate | cytosol | 2.7.7.13 | WP_000040079.1 or WP_000040079.1 | -
GMAND: GDP-D-Mannose Dehydratase | GDP-alpha-D-mannose(2-) => GDP-4-dehydro-6-deoxy-alpha-D-mannose(2-) + H2O | cytosol | 4.2.1.47 | WP_000048160.1 or SEEN550_RS08495 | -
GFUCS: GDP-L-Fucose Synthase | GDP-4-dehydro-6-deoxy-alpha-D-mannose(2-) + H+ + NADPH => GDP-L-fucose(2-) + NADP+ | cytosol | 1.1.1.271 | SEEN550_RS08500 or WP_001041685.1 | -
MAN1PT2: Mannose-1-Phosphate Guanylyltransferase (GDP) | GDP + H+ + D-Mannose 1-phosphate => GDP-alpha-D-mannose(2-) + phosphate | cytosol | 2.7.7.22 | (SEEN550_RS08515 or SEEN550_RS08635) or (SEEN550_RS08635 or SEEN550_RS08515) | -
MANA4: Alpha-galactosidase (EC 3.2.1.22) | H2O + mannotriose (beta-1,4) <=> D-Galactose + Melibiose | cytosol | 3.2.1.22 | SEEN550_RS21615 | -
RMI: L-rhamnose isomerase | L-Rhamnose <=> L-Rhamnulose | cytosol | 5.3.1.14 | (SEEN550_RS23150 or WP_000211454.1) or (SEEN550_RS23150 or WP_000211454.1) | -
RMK: rhamnulokinase | ATP + L-Rhamnulose => ADP + H+ + L-Rhamnulose 1-phosphate | cytosol | 2.7.1.5 | SEEN550_RS23145 or WP_000143957.1 | -
SBTD_D2: D-Sorbitol Dehydrogenase (D-Fructose Producing) | NAD+ + D-glucitol => D-Fructose + H+ + NADH | cytosol | 1.1.1.14, 1.1.1.15 | - | -
SCALDOR: salicylaldehyde:NAD+ oxidoreductase | H2O + NAD+ + Salicylaldehyde <=> 2 H+ + NADH + Salicylic acid, o-Hydroxybenzoic acid | cytosol | - | WP_000799940.1 or SEEN550_RS25745 or WP_001289141.1 | -
SRBL1PR: L-sorbose 1-phosphate reductase | NADPH + L-Sorbose 1-phosphate <=> NADP+ + D-Sorbitol 6-phosphate | cytosol | 1.1.1.- | WP_000853169.1 | -